Organism: Rattus norvegicus
Category: Metabolic
Propagated by homology from PW018236

Reactions among these elements
1. Dihydroxyacetone phosphate + NADH => Glycerol 3-phosphate + NAD; enzyme: Glycerol-3-phosphate dehydrogenase [NAD(+)], cytoplasmic
2. Pentadecanoyl-CoA + Glycerol 3-phosphate => Coenzyme A + LysoPA(15:0/0:0); enzyme: Glycerol-3-phosphate acyltransferase (Gpat2), glycerol-3-phosphate acyltransferase
3. LysoPA(15:0/0:0) + Arachidonyl-CoA => Coenzyme A + PA(15:0/20:4(5Z,8Z,11Z,14Z)); enzyme: 1-Acyl-sn-glycerol-3-phosphate acyltransferase
4. PA(15:0/20:4(5Z,8Z,11Z,14Z)) + Water => DG(15:0/20:4(5Z,8Z,11Z,14Z)/0:0) + Phosphate; enzyme: Phosphatidate phosphatase
5. DG(15:0/20:4(5Z,8Z,11Z,14Z)/0:0) + Palmitoleyl-CoA => TG(15:0/20:4(5Z,8Z,11Z,14Z)/16:1(9Z)) + Coenzyme A; enzyme: Diacylglycerol O-acyltransferase

Proteins
Glycerol-3-phosphate dehydrogenase [NAD(+)], cytoplasmic (Gpd1, Q5I0F4)

Metabolites
Arachidonyl-CoA; Coenzyme A; DG(15:0/20:4(5Z,8Z,11Z,14Z)/0:0); Dihydroxyacetone phosphate; Glycerol 3-phosphate; Hydrogen Ion; LysoPA(15:0/0:0); NAD; NADH; PA(15:0/20:4(5Z,8Z,11Z,14Z)); Palmitoleyl-CoA; Pentadecanoyl-CoA; Phosphate; TG(15:0/20:4(5Z,8Z,11Z,14Z)/16:1(9Z)); Water

Description
A triglyceride (TG, triacylglycerol, TAG, or triacylglyceride) is an ester derived from glycerol and three fatty acids. Triglycerides are the main constituents of body fat in humans and other animals, as well as vegetable fat. They are also present in the blood to enable the bidirectional transference of adipose fat and blood glucose from the liver, and are a major component of human skin oils. (Wikipedia) De novo biosynthesis of triglycerides is also known as the phosphatidic acid pathway, and it is mainly associated with the liver and adipose tissue. All membrane-localized enzymes are coloured dark green in the image. First, dihydroxyacetone phosphate (or glycerone phosphate) from glycolysis is used by the cytosolic enzyme glycerol-3-phosphate dehydrogenase [NAD(+)] to synthesize sn-glycerol 3-phosphate. Second, the mitochondrial outer membrane enzyme glycerol-3-phosphate acyltransferase esterifies an acyl-group to the sn-1 position of sn-glycerol 3-phosphate to form 1-acyl-sn-glycerol 3-phosphate (lysophosphatidic acid or LPA). The next three steps are localized to the endoplasmic reticulum membrane. The enzyme 1-acyl-sn-glycerol-3-phosphate acyltransferase converts LPA into phosphatidic acid (1,2-diacyl-sn-glycerol 3-phosphate) by esterifying an acyl-group to the sn-2 position of the glycerol backbone. Next, magnesium-dependent phosphatidate phosphatase catalyzes the conversion of phosphatidic acid into diacylglycerol. Last, the enzyme diacylglycerol O-acyltransferase synthesizes triacylglycerol from diacylglycerol and a fatty acyl-CoA.

Pathway: De Novo Triacylglycerol Biosynthesis TG(15:0/20:4(5Z,8Z,11Z,14Z)/16:1(9Z)) (PW169588)